A KEGG organism pathway
Organism: Neisseria meningitidis G2136 (serogroup B) (Prokaryotes > Bacteria > Betaproteobacteria > Neisseria)
The steps and any description are KEGG's general ones. This genome's genes are matched to them by orthology.
Only part of this genome's gene assignments is listed here.

## Reaction sequence 1
(1) L-Serine <=> O-Acetyl-L-serine. L-Serine + Acetyl-CoA <=> O-Acetyl-L-serine + CoA (R00586, EC 2.3.1.30). Catalysed by serine O-acetyltransferase: cysE (NMBG2136_0496).
(2) O-Acetyl-L-serine + Hydrogen sulfide => L-Cysteine. O-Acetyl-L-serine + Hydrogen sulfide <=> L-Cysteine + Acetate (R00897, EC 2.5.1.47). Catalysed by cysteine synthase: cysK (NMBG2136_0714).

## Reaction sequence 2 (genes listed for only part of it)
(1) L-Methionine => S-Adenosyl-L-methionine. Orthophosphate + Diphosphate + S-Adenosyl-L-methionine <=> ATP + L-Methionine + H2O (R00177, EC 2.5.1.6). Catalysed by S-adenosylmethionine synthetase: metK (NMBG2136_0419).
(2) S-Adenosyl-L-methionine => S-Adenosyl-L-homocysteine. S-Adenosyl-L-methionine + DNA cytosine <=> S-Adenosyl-L-homocysteine + 5-Methylcytosine in DNA (R04858, EC 2.1.1.37). Catalysed by DNA (cytosine-5)-methyltransferase 1: NMBG2136_1478, NMBG2136_1906.
(3) S-Adenosyl-L-homocysteine => L-Homocysteine. Reaction R00192.
(4) L-Serine + L-Homocysteine => L-Cystathionine. Reaction R01290.

## Further reactions
5'-Methylthioadenosine => 5-Methylthio-D-ribose. 5'-Methylthioadenosine + H2O <=> Adenine + 5-Methylthio-D-ribose (R01401, EC 3.2.2.9). Catalysed by adenosylhomocysteine nucleosidase: mtnN (NMBG2136_0718).
4-Methylthio-2-oxobutanoic acid => L-Methionine. 4-Methylthio-2-oxobutanoic acid + L-Glutamate <=> L-Methionine + 2-Oxoglutarate (R07396, EC 2.6.1.57). Catalysed by aromatic-amino-acid transaminase: NMBG2136_1554.
4-Phospho-L-aspartate => L-Aspartate 4-semialdehyde. L-Aspartate 4-semialdehyde + Orthophosphate + NADP+ <=> 4-Phospho-L-aspartate + NADPH + H+ (R02291, EC 1.2.1.11). Catalysed by aspartate-semialdehyde dehydrogenase: asd (NMBG2136_1981).
L-Homoserine <=> O-Succinyl-L-homoserine. Succinyl-CoA + L-Homoserine <=> CoA + O-Succinyl-L-homoserine (R01777, EC 2.3.1.46). Catalysed by homoserine O-acetyltransferase/O-succinyltransferase: metX (NMBG2136_0913).
O-Succinyl-L-homoserine => L-Cystathionine. O-Succinyl-L-homoserine + L-Cysteine <=> L-Cystathionine + Succinate (R03260, EC 2.5.1.48). Catalysed by cystathionine gamma-synthase: NMBG2136_0751.
L-Homocysteine => L-Methionine. 5-Methyltetrahydropteroyltri-L-glutamate + L-Homocysteine <=> Tetrahydropteroyltri-L-glutamate + L-Methionine (R04405, EC 2.1.1.14). Catalysed by 5-methyltetrahydropteroyltriglutamate--homocysteine methyltransferase: metE (NMBG2136_0917).
S-Adenosyl-L-homocysteine => S-Ribosyl-L-homocysteine. S-Adenosyl-L-homocysteine + H2O <=> S-Ribosyl-L-homocysteine + Adenine (R00194, EC 3.2.2.9). Catalysed by adenosylhomocysteine nucleosidase: mtnN.
L-Homoserine => O-Acetyl-L-homoserine. Acetyl-CoA + L-Homoserine <=> CoA + O-Acetyl-L-homoserine (R01776, EC 2.3.1.31). Catalysed by homoserine O-acetyltransferase/O-succinyltransferase: metX.
O-Acetyl-L-homoserine => L-Homocysteine. O-Acetyl-L-homoserine + Thiosulfate + Thioredoxin + H+ <=> L-Homocysteine + Sulfite + Thioredoxin disulfide + Acetate (R02026). Catalysed by cystathionine gamma-synthase: NMBG2136_0751.
O-Acetyl-L-homoserine => L-Cystathionine. O-Acetyl-L-homoserine + L-Cysteine <=> L-Cystathionine + Acetate (R03217, EC 2.5.1.48). Catalysed by cystathionine gamma-synthase: NMBG2136_0751.
O-Succinyl-L-homoserine => 2-Oxobutanoate. O-Succinyl-L-homoserine + H2O <=> 2-Oxobutanoate + Succinate + Ammonia (R00999, EC 2.5.1.48). Catalysed by cystathionine gamma-synthase: NMBG2136_0751.
2-Oxobutanoate <=> (S)-2-Aminobutanoate. (S)-2-Aminobutanoate + 2-Oxoglutarate <=> 2-Oxobutanoate + L-Glutamate (R10991, EC 2.6.1.42). Catalysed by branched-chain amino acid aminotransferase: ilvE (NMBG2136_1762).
(S)-2-Aminobutanoate => gamma-L-Glutamyl-L-2-aminobutyrate. ATP + L-Glutamate + (S)-2-Aminobutanoate <=> ADP + Orthophosphate + gamma-L-Glutamyl-L-2-aminobutyrate (R10993, EC 6.3.2.2). Catalysed by glutamate---cysteine ligase: gshA (NMBG2136_1152).
O-Succinyl-L-homoserine => L-Homocysteine. O-Succinyl-L-homoserine + Hydrogen sulfide <=> L-Homocysteine + Succinate (R01288, EC 2.5.1.48, 2.5.1.-). Catalysed by cystathionine gamma-synthase: NMBG2136_0751; O-succinylhomoserine sulfhydrylase: metZ (NMBG2136_1487).
O-Phospho-L-serine <=> 3-Phosphonooxypyruvate. O-Phospho-L-serine + 2-Oxoglutarate <=> 3-Phosphonooxypyruvate + L-Glutamate (R04173, EC 2.6.1.52). Catalysed by phosphoserine aminotransferase: serC (NMBG2136_1510).
O-Phospho-L-serine => L-Cysteine. O-Phospho-L-serine + Hydrogen sulfide <=> L-Cysteine + Orthophosphate (R07274, EC 2.5.1.47). Catalysed by cysteine synthase: cysK.

Name of this pathway: Cysteine and methionine metabolism - Neisseria meningitidis G2136 (serogroup B)
KEGG pathway nmd00270
Class: Metabolism > Amino acid metabolism

## Modules complete in this genome
Cysteine biosynthesis, serine => cysteine (M00021)
